SRR22360819_bin.13 (ParkinsonLab/Chicken_microbiome): (R)-cysteate degradation
Organism: an organism or community that the file does not name
7 reactions and 2 genes.

- 2-Oxoglutarate + L-Aspartate <=> L-Glutamate + Oxaloacetate in the cytosol. L-Aspartate:2-oxoglutarate aminotransferase (EC 2.6.1.1), encoded by k141_131789_1378_2529 or k141_174212_25976_24801.
- 2-Oxoglutarate + L-Phenylalanine <=> L-Glutamate + Phenylpyruvate in the cytosol. L-Phenylalanine:2-oxoglutarate aminotransferase (EC 2.6.1.1, 2.6.1.57, 2.6.1.27), encoded by k141_131789_1378_2529 or k141_174212_25976_24801.
- 2-Oxoglutarate + L-Tyrosine <=> L-Glutamate + p-hydroxyphenylpyruvate in the cytosol. L-Tyrosine:2-oxoglutarate aminotransferase (EC 2.6.1.1), encoded by k141_131789_1378_2529 or k141_174212_25976_24801.
- 2-Oxoglutarate + L-Cysteine <=> L-Glutamate + Mercaptopyruvate in the cytosol. L-Cysteine:2-oxoglutarate aminotransferase (EC 2.6.1.1), encoded by k141_131789_1378_2529 or k141_174212_25976_24801.
- 2-Oxoglutarate + L-Cysteate <=> L-Glutamate + 3-Sulfopyruvate in the cytosol. L-Cysteate:2-oxoglutarate aminotransferase (EC 2.6.1.1), encoded by k141_131789_1378_2529 or k141_174212_25976_24801.
- 2-Oxoglutarate + 3-Sulfinoalanine <=> L-Glutamate + 3-Sulfinopyruvate in the cytosol. 3-Sulfino-L-alanine:2-oxoglutarate aminotransferase (EC 2.6.1.1), encoded by k141_131789_1378_2529 or k141_174212_25976_24801.
- 2-Oxoglutarate + (2S,4R)-2-amino-4-hydroxypentanedioate <=> L-Glutamate + (2R)-2-hydroxy-4-oxopentanedioate in the cytosol. L-erythro-4-Hydroxyglutamate:2-oxoglutarate aminotransferase (EC 2.6.1.1), encoded by k141_131789_1378_2529 or k141_174212_25976_24801.

Genes: k141_131789_1378_2529, k141_174212_25976_24801